galactolipid synthesis, prokaryotic pathway in an organism or community that the file does not name
Subsystem of Model Exported from COBRA Toolbox (emilpaulitz/PCM), a genome-scale metabolic model of an organism or community that the file does not name. It holds 26 reactions and 3 genes.

- UDP-alpha-D-galactose [chloroplast] + [GL0201] DG(16:0/16:0) [chloroplastMembrane] => Uridine diphosphate [chloroplast] + H+, proton [chloroplast] + [GL0501] MGDG(16:0/16:0) [chloroplastMembrane]. monogalactosyldiacylglycerol synthase (EC 2.4.1.46), no gene assigned. PMID 11553816.
- O2, oxygen [chloroplast] + 2 H+, proton [chloroplast] + 2 Reduced ferredoxin [chloroplast] + [GL0501] MGDG(16:0/16:0) [chloroplastMembrane] => 2 H2O, water [chloroplast] + 2 Oxidized ferredoxin [chloroplast] + [GL0501] MGDG(16:0/16:1(7Z)) [chloroplastMembrane]. palmitoyl-(glycerolipid) 7-desaturase (EC 1.14.19.42), encoded by LOC117922182. PMID 15579662.
- O2, oxygen [chloroplast] + 2 H+, proton [chloroplast] + 2 Reduced ferredoxin [chloroplast] + [GL0501] MGDG(16:0/16:1(7Z)) [chloroplastMembrane] => 2 H2O, water [chloroplast] + 2 Oxidized ferredoxin [chloroplast] + [GL0501] MGDG(16:1(7Z)/16:1(7Z)) [chloroplastMembrane]. palmitoyl-(glycerolipid) 7-desaturase (EC 1.14.19.42), encoded by LOC117922182. PMID 15579662.
- O2, oxygen [chloroplast] + 2 H+, proton [chloroplast] + 2 Reduced ferredoxin [chloroplast] + [GL0501] MGDG(16:1(7Z)/16:1(7Z)) [chloroplastMembrane] => 2 H2O, water [chloroplast] + 2 Oxidized ferredoxin [chloroplast] + [GL0501] MGDG(16:1(7Z)/16:2(7Z,10Z)) [chloroplastMembrane]. omega-6 fatty acid desaturase, chloroplastic (EC 1.14.19.23), encoded by LOC117925047.
- O2, oxygen [chloroplast] + 2 H+, proton [chloroplast] + 2 Reduced ferredoxin [chloroplast] + [GL0501] MGDG(16:1(7Z)/16:2(7Z,10Z)) [chloroplastMembrane] => 2 H2O, water [chloroplast] + 2 Oxidized ferredoxin [chloroplast] + [GL0501] MGDG(16:2(7Z,10Z)/16:2(7Z,10Z)) [chloroplastMembrane]. omega-6 fatty acid desaturase, chloroplastic (EC 1.14.19.23), encoded by LOC117925047.
- O2, oxygen [chloroplast] + 2 H+, proton [chloroplast] + 2 Reduced ferredoxin [chloroplast] + [GL0501] MGDG(16:2(7Z,10Z)/16:2(7Z,10Z)) [chloroplastMembrane] => 2 H2O, water [chloroplast] + 2 Oxidized ferredoxin [chloroplast] + [GL0501] MGDG(16:2(7Z,10Z)/16:3(7Z,10Z,13Z)) [chloroplastMembrane]. sn-2 acyl-lipid omega-3 desaturase, chloroplastic (EC 1.14.19.35), encoded by LOC117928747. PMID 15545277.
- O2, oxygen [chloroplast] + 2 H+, proton [chloroplast] + 2 Reduced ferredoxin [chloroplast] + [GL0501] MGDG(16:0/16:1(7Z)) [chloroplastMembrane] => 2 H2O, water [chloroplast] + 2 Oxidized ferredoxin [chloroplast] + [GL0501] MGDG(16:0/16:2(7Z,10Z)) [chloroplastMembrane]. omega-6 fatty acid desaturase, chloroplastic (EC 1.14.19.23), encoded by LOC117925047.
- O2, oxygen [chloroplast] + 2 H+, proton [chloroplast] + 2 Reduced ferredoxin [chloroplast] + [GL0501] MGDG(16:0/16:2(7Z,10Z)) [chloroplastMembrane] => 2 H2O, water [chloroplast] + 2 Oxidized ferredoxin [chloroplast] + [GL0501] MGDG(16:0/16:3(7Z,10Z,13Z)) [chloroplastMembrane]. sn-2 acyl-lipid omega-3 desaturase, chloroplastic (EC 1.14.19.35), encoded by LOC117928747. PMID 15545277.
- O2, oxygen [chloroplast] + 2 H+, proton [chloroplast] + 2 Reduced ferredoxin [chloroplast] + [GL0501] MGDG(18:1(9Z)/16:0), prokaryotic [chloroplastMembrane] => 2 H2O, water [chloroplast] + 2 Oxidized ferredoxin [chloroplast] + [GL0501] MGDG(18:1(9Z)/16:1(7Z)), prokaryotic [chloroplastMembrane]. palmitoyl-(glycerolipid) 7-desaturase (EC 1.14.19.42), encoded by LOC117922182. PMID 15579662.
- O2, oxygen [chloroplast] + 2 H+, proton [chloroplast] + 2 Reduced ferredoxin [chloroplast] + [GL0501] MGDG(18:1(9Z)/16:1(7Z)), prokaryotic [chloroplastMembrane] => 2 H2O, water [chloroplast] + 2 Oxidized ferredoxin [chloroplast] + [GL0501] MGDG(18:2(9Z,12Z)/16:1(7Z)), prokaryotic [chloroplastMembrane]. omega-6 fatty acid desaturase, chloroplastic (EC 1.14.19.23), encoded by LOC117925047.
- O2, oxygen [chloroplast] + 2 H+, proton [chloroplast] + 2 Reduced ferredoxin [chloroplast] + [GL0501] MGDG(18:2(9Z,12Z)/16:1(7Z)), prokaryotic [chloroplastMembrane] => 2 H2O, water [chloroplast] + 2 Oxidized ferredoxin [chloroplast] + [GL0501] MGDG(18:2(9Z,12Z)/16:2(7Z,10Z)), prokaryotic [chloroplastMembrane]. omega-6 fatty acid desaturase, chloroplastic (EC 1.14.19.23), encoded by LOC117925047.
- O2, oxygen [chloroplast] + 2 H+, proton [chloroplast] + 2 Reduced ferredoxin [chloroplast] + [GL0501] MGDG(18:2(9Z,12Z)/16:2(7Z,10Z)), prokaryotic [chloroplastMembrane] => 2 H2O, water [chloroplast] + 2 Oxidized ferredoxin [chloroplast] + [GL0501] MGDG(18:2(9Z,12Z)/16:3(7Z,10Z,13Z)), prokaryotic [chloroplastMembrane]. sn-2 acyl-lipid omega-3 desaturase, chloroplastic (EC 1.14.19.35), encoded by LOC117928747. PMID 15545277.
- O2, oxygen [chloroplast] + 2 H+, proton [chloroplast] + 2 Reduced ferredoxin [chloroplast] + [GL0501] MGDG(18:2(9Z,12Z)/16:3(7Z,10Z,13Z)), prokaryotic [chloroplastMembrane] => 2 H2O, water [chloroplast] + 2 Oxidized ferredoxin [chloroplast] + [GL0501] MGDG(18:3(9Z,12Z,15Z)/16:3(7Z,10Z,13Z)), prokaryotic [chloroplastMembrane]. sn-2 acyl-lipid omega-3 desaturase, chloroplastic (EC 1.14.19.35), encoded by LOC117928747. PMID 15545277.
- O2, oxygen [chloroplast] + 2 H+, proton [chloroplast] + 2 Reduced ferredoxin [chloroplast] + [GL0501] MGDG(18:2(9Z,12Z)/16:2(7Z,10Z)), prokaryotic [chloroplastMembrane] => 2 H2O, water [chloroplast] + 2 Oxidized ferredoxin [chloroplast] + [GL0501] MGDG(18:3(9Z,12Z,15Z)/16:2(7Z,10Z)), prokaryotic [chloroplastMembrane]. sn-2 acyl-lipid omega-3 desaturase, chloroplastic (EC 1.14.19.35), encoded by LOC117928747. PMID 15545277.
- O2, oxygen [chloroplast] + 2 H+, proton [chloroplast] + 2 Reduced ferredoxin [chloroplast] + [GL0501] MGDG(18:3(9Z,12Z,15Z)/16:2(7Z,10Z)), prokaryotic [chloroplastMembrane] => 2 H2O, water [chloroplast] + 2 Oxidized ferredoxin [chloroplast] + [GL0501] MGDG(18:3(9Z,12Z,15Z)/16:3(7Z,10Z,13Z)), prokaryotic [chloroplastMembrane]. sn-2 acyl-lipid omega-3 desaturase, chloroplastic (EC 1.14.19.35), encoded by LOC117928747. PMID 15545277.
- O2, oxygen [chloroplast] + 2 H+, proton [chloroplast] + 2 Reduced ferredoxin [chloroplast] + [GL0501] MGDG(18:1(9Z)/16:1(7Z)), prokaryotic [chloroplastMembrane] => 2 H2O, water [chloroplast] + 2 Oxidized ferredoxin [chloroplast] + [GL0501] MGDG(18:1(9Z)/16:2(7Z,10Z)), prokaryotic [chloroplastMembrane]. omega-6 fatty acid desaturase, chloroplastic (EC 1.14.19.23), encoded by LOC117925047.
- O2, oxygen [chloroplast] + 2 H+, proton [chloroplast] + 2 Reduced ferredoxin [chloroplast] + [GL0501] MGDG(18:1(9Z)/16:2(7Z,10Z)), prokaryotic [chloroplastMembrane] => 2 H2O, water [chloroplast] + 2 Oxidized ferredoxin [chloroplast] + [GL0501] MGDG(18:2(9Z,12Z)/16:2(7Z,10Z)), prokaryotic [chloroplastMembrane]. omega-6 fatty acid desaturase, chloroplastic (EC 1.14.19.23), encoded by LOC117925047.
- O2, oxygen [chloroplast] + 2 H+, proton [chloroplast] + 2 Reduced ferredoxin [chloroplast] + [GL0501] DGDG(18:1(9Z)/16:0), prokaryotic [chloroplastMembrane] => 2 H2O, water [chloroplast] + 2 Oxidized ferredoxin [chloroplast] + [GL0501] DGDG(18:2(9Z,12Z)/16:0), prokaryotic [chloroplastMembrane]. omega-6 fatty acid desaturase, chloroplastic (EC 1.14.19.23), encoded by LOC117925047.
- O2, oxygen [chloroplast] + 2 H+, proton [chloroplast] + 2 Reduced ferredoxin [chloroplast] + [GL0501] DGDG(18:2(9Z,12Z)/16:0), prokaryotic [chloroplastMembrane] => 2 H2O, water [chloroplast] + 2 Oxidized ferredoxin [chloroplast] + [GL0501] DGDG(18:3(9Z,12Z,15Z)/16:0), prokaryotic [chloroplastMembrane]. sn-2 acyl-lipid omega-3 desaturase, chloroplastic (EC 1.14.19.35), encoded by LOC117928747. PMID 15545277.
- O2, oxygen [chloroplast] + 2 H+, proton [chloroplast] + 2 Reduced ferredoxin [chloroplast] + [GL0501] DGDG(18:1(9Z)/16:2(7Z,10Z)), prokaryotic [chloroplastMembrane] => 2 H2O, water [chloroplast] + 2 Oxidized ferredoxin [chloroplast] + [GL0501] DGDG(18:2(9Z,12Z)/16:2(7Z,10Z)), prokaryotic [chloroplastMembrane]. omega-6 fatty acid desaturase, chloroplastic (EC 1.14.19.23), encoded by LOC117925047.
- O2, oxygen [chloroplast] + 2 H+, proton [chloroplast] + 2 Reduced ferredoxin [chloroplast] + [GL0501] DGDG(18:2(9Z,12Z)/16:2(7Z,10Z)), prokaryotic [chloroplastMembrane] => 2 H2O, water [chloroplast] + 2 Oxidized ferredoxin [chloroplast] + [GL0501] DGDG(18:3(9Z,12Z,15Z)/16:2(7Z,10Z)), prokaryotic [chloroplastMembrane]. sn-2 acyl-lipid omega-3 desaturase, chloroplastic (EC 1.14.19.35), encoded by LOC117928747. PMID 15545277.
- O2, oxygen [chloroplast] + 2 H+, proton [chloroplast] + 2 Reduced ferredoxin [chloroplast] + [GL0501] DGDG(16:1(7Z)/16:1(7Z)) [chloroplastMembrane] => 2 H2O, water [chloroplast] + 2 Oxidized ferredoxin [chloroplast] + [GL0501] DGDG(16:1(7Z)_16:2(7Z,10Z)) [chloroplastMembrane]. omega-6 fatty acid desaturase, chloroplastic (EC 1.14.19.23), encoded by LOC117925047.
- O2, oxygen [chloroplast] + 2 H+, proton [chloroplast] + 2 Reduced ferredoxin [chloroplast] + [GL0501] DGDG(16:1(7Z)_16:2(7Z,10Z)) [chloroplastMembrane] => 2 H2O, water [chloroplast] + 2 Oxidized ferredoxin [chloroplast] + [GL0501] DGDG(16:2(7Z,10Z)/16:2(7Z,10Z)) [chloroplastMembrane]. omega-6 fatty acid desaturase, chloroplastic (EC 1.14.19.23), encoded by LOC117925047.
- O2, oxygen [chloroplast] + 2 H+, proton [chloroplast] + 2 Reduced ferredoxin [chloroplast] + [GL0501] DGDG(16:2(7Z,10Z)/16:2(7Z,10Z)) [chloroplastMembrane] => 2 H2O, water [chloroplast] + 2 Oxidized ferredoxin [chloroplast] + [GL0501] DGDG(16:2(7Z,10Z)/16:3(7Z,10Z,13Z)) [chloroplastMembrane]. sn-2 acyl-lipid omega-3 desaturase, chloroplastic (EC 1.14.19.35), encoded by LOC117928747. PMID 15545277.
- O2, oxygen [chloroplast] + 2 H+, proton [chloroplast] + 2 Reduced ferredoxin [chloroplast] + [GL0501] DGDG(18:2(9Z,12Z)/16:3(7Z,10Z,13Z)), prokaryotic [chloroplastMembrane] => 2 H2O, water [chloroplast] + 2 Oxidized ferredoxin [chloroplast] + [GL0501] DGDG(18:3(9Z,12Z,15Z)/16:3(7Z,10Z,13Z)), prokaryotic [chloroplastMembrane]. sn-2 acyl-lipid omega-3 desaturase, chloroplastic (EC 1.14.19.35), encoded by LOC117928747. PMID 15545277.
- UDP-alpha-D-galactose [chloroplast] + [GL0501] MGDG(16:0/16:0) [chloroplastMembrane] => Uridine diphosphate [chloroplast] + H+, proton [chloroplast] + [GL0501] DGDG(16:0/16:0) [chloroplastMembrane]. digalactosyldiacylglycerol synthase (EC 2.4.1.241), no gene assigned.

Genes: LOC117922182, LOC117925047, LOC117928747